Di-Inositol-Phosphate biosynthesis in an organism or community that the file does not name
Subsystem of TBhypo680Balanced (celawson87/reverseEcology), a genome-scale metabolic model of an organism or community that the file does not name. It holds 4 reactions and 2 genes.

1. 1D-myo-Inositol 3-phosphate phosphahydrolase (rxn00883), EC 3.1.3.25
   H2O + Inositol 3-phosphate → H+ + Phosphate + L-Inositol  (cytoplasm)
   Genes: kb|g.234918.CDS.402

2. myo-Inositol 4-phosphate phosphahydrolase (rxn00882), EC 3.1.3.25
   H2O + Inositol 4-phosphate → H+ + Phosphate + L-Inositol  (cytoplasm)
   Genes: kb|g.234918.CDS.402

3. myo-Inositol 1-phosphate phosphahydrolase (rxn00881), EC 3.1.3.25
   H2O + Inositol 1-phosphate → H+ + Phosphate + L-Inositol  (cytoplasm)
   Genes: kb|g.234918.CDS.402

4. 1L-myo-Inositol-1-phosphate lyase (isomerizing) (rxn00609), EC 5.5.1.4
   Inositol 1-phosphate ⇌ D-glucose-6-phosphate  (cytoplasm)
   Genes: kb|g.234918.CDS.1236

Genes: kb|g.234918.CDS.402, kb|g.234918.CDS.1236